Fatty Acid Metabolism in Paenibacillus alvei DSM 29
Subsystem of EMBL GEMs Paenibacillus alvei DSM 29, a genome-scale metabolic model of Paenibacillus alvei DSM 29. It holds 3 reactions.
The model file names no subsystems; reactions are grouped by the subsystem or pathway that their identifiers have in BiGG, VMH, KEGG or MetaCyc, so a group may be only a fragment of its pathway.

reaction | equation | compartment | EC | gene rule | PMID
PLIPA1E160 | H2O + Phosphatidylethanolamine (dihexadecanoyl, n-C16:0) => 2-Acyl-sn-glycero-3-phosphoethanolamine (n-C16:0) + H+ + Hexadecanoate (n-C16:0) | cytosol | 3.1.1.32 | - | -
PLIPA1E180 | H2O + Phosphatidylethanolamine (dioctadecanoyl, n-C18:0) => 2-Acyl-sn-glycero-3-phosphoethanolamine (n-C18:0) + H+ + Octadecanoate (n-C18:0) | cytosol | 3.1.1.32 | - | -
FAS200 | 3 H+ + Malonyl-CoA + 2 Nicotinamide adenine dinucleotide phosphate - reduced + Octadecanoate (n-C18:0) => CO2 + Coenzyme A + H2O + 2 Nicotinamide adenine dinucleotide phosphate + Arachidic acid | cytosol | - | - | -